One subsystem of AGORA2 Pseudomonas aeruginosa 9BR, a genome-scale metabolic model of Pseudomonas aeruginosa 9BR, version 2.01: 30 reactions and 29 genes.
Reactions are grouped by the subsystem they have in other AGORA2 strains.

reaction | equation | compartment | EC | gene rule | PMID
3-deoxy-D-manno-octulosonic-acid 8-phosphate synthease, reversible | D-Arabinose 5-phosphate + Water + Phosphoenolpyruvate <=> 3-Deoxy-D-manno-octulosonate 8-phosphate + hydrogenphosphate | cytoplasm | 2.5.1.55 | GW5_RS0120855 | -
3-deoxy-manno-octulosonate-8-phosphatase | Water + 3-Deoxy-D-manno-octulosonate 8-phosphate => 3-Deoxy-D-manno-2-octulosonate + hydrogenphosphate | cytoplasm | 3.1.3.45 | GW5_RS0125580 or WP_003098849.1 | -
3-deoxy-manno-octulosonate cytidylyltransferase | CTP + 3-Deoxy-D-manno-2-octulosonate => CMP-3-deoxy-D-manno-octulosonate + Diphosphate | cytoplasm | 2.7.7.38 | WP_003091155.1 or GW5_RS0117535 or GW5_RS0114215 or GW5_RS0120930 or WP_003092388.1 or WP_003089962.1 | -
3-deoxy-D-manno-octulosonic acid transferase | CMP-3-deoxy-D-manno-octulosonate + KDO-lipid IV(A) <=> CMP + proton + KDO(2)-lipid IV(A) | cytoplasm | 2.4.99.13 | - | -
Endotoxin Synthesis (lauroyl transferase) | Dodecanoyl-ACP (n-C12:0ACP) + KDO(2)-lipid IV(A) => acyl carrier protein + KDO(2)-lipid IV(A) with laurate | cytoplasm | 2.3.1.- | GW5_RS0100085 or WP_019725666.1 or GW5_RS0118900 or WP_016263231.1 | -
Endotoxin Synthesis (myristoyl transferase) | KDO(2)-lipid IV(A) with laurate + Myristoyl-ACP (n-C14:0ACP) => acyl carrier protein + KDO(2)-lipid (A) | cytoplasm | 2.3.1.- | - | -
heptosyltransferase I (LPS core synthesis) | ADP-L-glycero-D-manno-heptose + KDO(2)-lipid (A) => ADP + proton + heptosyl-kdo2-lipidA | cytoplasm | 2.4.1.- | GW5_RS0129100 | -
heptosyltransferase II (LPS core synthesis) | ADP-L-glycero-D-manno-heptose + heptosyl-kdo2-lipidA => ADP + proton + heptosyl-heptosyl-kdo2-lipidA | cytoplasm | 2.4.1.- | GW5_RS0129105 | -
LPS heptose kinase I (LPS core synthesis) | ATP + heptosyl-heptosyl-kdo2-lipidA => ADP + proton + phospho-heptosyl-heptosyl-kdo2-lipidA | cytoplasm | 2.7.1.166 | GW5_RS0129090 | -
heptosyltransferase III (LPS core synthesis) | ADP-L-glycero-D-manno-heptose + phospho-heptosyl-heptosyl-kdo2-lipidA => ADP + proton + heptosyl-phospho-heptosyl-heptosyl-kdo2-lipidA | cytoplasm | 2.4.1.- | - | -
LPS heptose kinase II (LPS core synthesis) | ATP + heptosyl-phospho-heptosyl-heptosyl-kdo2-lipidA => ADP + proton + phospho-heptosyl-phospho-heptosyl-heptosyl-kdo2-lipidA | cytoplasm | 2.7.1.167 | - | -
3-deoxy-D-manno-octulosonic acid transferase III (LPS core biosynthesis) | CMP-3-deoxy-D-manno-octulosonate + phospho-heptosyl-phospho-heptosyl-heptosyl-kdo2-lipidA => CMP + proton + kdo-phospho-heptosyl-phospho-heptosyl-heptosyl-kdo2-lipidA | cytoplasm | 2.4.99.12 | - | -
rhamnosyltransferase I (LPS core biosynthesis) | dTDP-L-rhamnose + kdo-phospho-heptosyl-phospho-heptosyl-heptosyl-kdo2-lipidA => dTDP + proton + inner core oligosaccharide lipid A (E coli) | cytoplasm | 2.4.1.- | - | -
glucosyltransferase I (LPS core synthesis) | inner core oligosaccharide lipid A (E coli) + UDPglucose => glucosyl-inner core oligosaccharide lipid A + proton + UDP | cytoplasm | 2.4.1.- | GW5_RS0129095 | -
galactosyltransferase I (LPS core synthesis) | glucosyl-inner core oligosaccharide lipid A + UDPglucose => galactosyl-glucosyl-inner core oligosaccharide lipid A + proton + UDP | cytoplasm | 2.4.1.- | - | -
glucosyltransferase II (LPS core synthesis) | galactosyl-glucosyl-inner core oligosaccharide lipid A + UDPglucose => glucosyl-galactosyl-glucosyl-inner core oligosaccharide lipid A + proton + UDP | cytoplasm | 2.4.1.- | - | -
glucosyltransferase III (LPS core synthesis) | glucosyl-galactosyl-glucosyl-inner core oligosaccharide lipid A + UDPglucose => glucosyl-glucosyl-galactosyl-glucosyl-inner core oligosaccharide lipid A + proton + UDP | cytoplasm | 2.4.1.- | - | -
heptosyltransferase IV (LPS core synthesis) | ADP-L-glycero-D-manno-heptose + glucosyl-glucosyl-galactosyl-glucosyl-inner core oligosaccharide lipid A => ADP + core oligosaccharide lipid A + proton | cytoplasm | 2.4.1.56 | - | -
3-deoxy-D-manno-octulosonic acid transferase | CMP-3-deoxy-D-manno-octulosonate + 2,3,23-Tetrakis(beta-hydroxymyristoyl)-D-glucosaminyl-1,6-beta-D-glucosamine 1,4-bisphosphate => CMP + proton + KDO-lipid IV(A) | cytoplasm | 2.4.99.12 | - | -
sedoheptulose 7-phosphate isomerase (reversible) | Sedoheptulose 7-phosphate <=> D-Glycero-D-manno-heptose 7-phosphate | cytoplasm | 5.3.1.- | - | -
D-glycero-D-manno-heptose 7-phosphate kinase | ATP + D-Glycero-D-manno-heptose 7-phosphate => ADP + D-Glycero-D-manno-heptose 1,7-bisphosphate + proton | cytoplasm | 2.7.1.167, 2.7.7.70 | - | -
D-glycero-D-manno-heptose 1,7-bisphosphate phosphatase | D-Glycero-D-manno-heptose 1,7-bisphosphate + Water => D-Glycero-D-manno-heptose 1-phosphate + hydrogenphosphate | cytoplasm | 3.1.3.82, 3.1.3.83 | - | -
D-glycero-D-manno-hepose 1-phosphate adenyltransferase | ATP + D-Glycero-D-manno-heptose 1-phosphate + proton => ADP-D-glycero-D-manno-heptose + Diphosphate | cytoplasm | 2.7.1.167, 2.7.7.70 | - | -
ADP-D-glycero-D-manno-heptose epimerase | ADP-D-glycero-D-manno-heptose => ADP-L-glycero-D-manno-heptose | cytoplasm | 5.1.3.20 | GW5_RS0119415 | -
dTDP-4-dehydrorhamnose reductase, reversible | dTDP-4-dehydro-6-deoxy-L-mannose(2-) + proton + Nicotinamide adenine dinucleotide phosphate - reduced <=> dTDP-L-rhamnose + Nicotinamide adenine dinucleotide phosphate | cytoplasm | 1.1.1.133 | GW5_RS0123565 or GW5_RS0129920 or WP_031627508.1 or WP_031627508.1 or GW5_RS0123565 or GW5_RS0129920 | -
UDP-3-O-acetylglucosamine deacetylase | Water + UDP-3-O-(3-hydroxytetradecanoyl)-N-acetylglucosamine => Acetate + UDP-3-O-(3-hydroxytetradecanoyl)-D-glucosamine | cytoplasm | 3.5.1.108 | WP_003094111.1 or GW5_RS0125320 | -
UDP-3-O-(3-hydroxymyristoyl)glucosamine acyltransferase | (R)-3-Hydroxytetradecanoyl-[acyl-carrier protein] + UDP-3-O-(3-hydroxytetradecanoyl)-D-glucosamine => acyl carrier protein + proton + UDP-2,3-bis(3-hydroxytetradecanoyl)glucosamine | cytoplasm | 2.3.1.191 | GW5_RS0120905 | -
Lipid A disaccaride synthase | 2,3-Bis(3-hydroxytetradecanoyl)-beta-D-glucosaminyl 1-phosphate + UDP-2,3-bis(3-hydroxytetradecanoyl)glucosamine => proton + Lipid A Disaccharide + UDP | cytoplasm | 2.4.1.182 | GW5_RS0120890 or WP_009876918.1 | -
Tetraacyldisaccharide 4kinase | ATP + Lipid A Disaccharide => ADP + proton + 2,3,23-Tetrakis(beta-hydroxymyristoyl)-D-glucosaminyl-1,6-beta-D-glucosamine 1,4-bisphosphate | cytoplasm | 2.7.1.130 | GW5_RS0117545 or WP_019726514.1 | -
UDP-sugar hydrolase | Water + UDP-2,3-bis(3-hydroxytetradecanoyl)glucosamine => 2 proton + 2,3-Bis(3-hydroxytetradecanoyl)-beta-D-glucosaminyl 1-phosphate + UMP | cytoplasm | 3.6.1.45 | GW5_RS0109820 | -

Genes: GW5_RS0119415, GW5_RS0100085, WP_019725666.1, GW5_RS0118900, WP_016263231.1, GW5_RS0129095, GW5_RS0129090, GW5_RS0129100, GW5_RS0129105, WP_003091155.1, GW5_RS0117535, GW5_RS0114215, GW5_RS0120930, WP_003092388.1, WP_003089962.1, GW5_RS0125580, WP_003098849.1, GW5_RS0120855, GW5_RS0120890, WP_009876918.1, GW5_RS0123565, GW5_RS0129920, WP_031627508.1, GW5_RS0117545, WP_019726514.1, GW5_RS0120905, WP_003094111.1, GW5_RS0125320, GW5_RS0109820

Subsystem: Lipopolysaccharide biosynthesis